One subsystem of OptFlux repository model iAF692, a genome-scale metabolic model of an organism that the file does not name: 3 reactions.
The model file names no subsystems; reactions are grouped by the subsystem or pathway that their identifiers have in BiGG, VMH, KEGG or MetaCyc, so a group may be only a fragment of its pathway.

reaction | equation | compartment | EC | gene rule | PMID
glycine hydroxymethyltransferase | L-Serine + 5 6 7 8-Tetrahydrofolate → Glycine + H2O + 5 10-Methylenetetrahydrofolate | cytosol | - | - | -
Threonine Aldolase | L-Threonine ⇌ Acetaldehyde + Glycine | cytosol | - | - | -
aspartate kinase irreversible | L-Aspartate + ATP → 4-Phospho-L-aspartate + ADP | cytosol | - | - | -

Subsystem: Glycine, serine, alanine, and threonine metabolism